137 (SBRG/bigg_models): Transport, Outer Membrane Porin (part 2 of 2)
Organism: an organism or community that the file does not name
271 reactions and 6 genes.

135. D-glycerate transport via diffusion (extracellular to periplasm)
   (R)-Glycerate [extracellular] <-> (R)-Glycerate [periplasm]
   Genes: ECNA114_0261 or ECNA114_1015 or ECNA114_1539 or ECNA114_2308

136. Glycolate transport via diffusion (extracellular to periplasm)
   Glycolate [extracellular] <-> Glycolate [periplasm]
   Genes: ECNA114_0261 or ECNA114_1015 or ECNA114_1539 or ECNA114_2308

137. Glycerol transport via diffusion (extracellular to periplasm)
   Glycerol [extracellular] <-> Glycerol [periplasm]
   Genes: ECNA114_0261 or ECNA114_1015 or ECNA114_1539 or ECNA114_2308

138. Glycine transport via diffusion (extracellular to periplasm)
   Glycine [extracellular] <-> Glycine [periplasm]
   Genes: ECNA114_0261 or ECNA114_1015 or ECNA114_1539 or ECNA114_2308

139. GMP transport via diffusion (extracellular to periplasm)
   GMP [extracellular] <-> GMP [periplasm]
   Genes: ECNA114_1539 or ECNA114_2308 or ECNA114_0261 or ECNA114_1015

140. Guanosine transport via diffusion (extracellular to periplasm)
   Guanosine [extracellular] <-> Guanosine [periplasm]
   Genes: ECNA114_0261 or ECNA114_1015 or ECNA114_1539 or ECNA114_2308

141. Glutathione (ox) transport via diffusion (extracellular to periplasm)
   Oxidized glutathione [extracellular] <-> Oxidized glutathione [periplasm]
   Genes: ECNA114_0261 or ECNA114_1015 or ECNA114_1539 or ECNA114_2308

142. Glutathione transport via diffusion (extracellular to periplasm)
   Reduced glutathione [extracellular] <-> Reduced glutathione [periplasm]
   Genes: ECNA114_0261 or ECNA114_1015 or ECNA114_1539 or ECNA114_2308

143. GTP transport via diffusion (extracellular to periplasm)
   GTP [extracellular] <-> GTP [periplasm]
   Genes: ECNA114_0261 or ECNA114_1015 or ECNA114_1539 or ECNA114_2308

144. Hydrogen peroxide transport via diffusion (external)
   Hydrogen peroxide [extracellular] <-> Hydrogen peroxide [periplasm]
   Genes: ECNA114_0261 or ECNA114_1015 or ECNA114_1539 or ECNA114_2308

145. H2O transport via diffusion (extracellular to periplasm)
   H2O [extracellular] <-> H2O [periplasm]
   Genes: ECNA114_1035 or ECNA114_2308 or ECNA114_0261 or ECNA114_1509 or ECNA114_1539 or ECNA114_1015 (can also be spontaneous)

146. H2s transport via diffusion (extracellular to periplasm)
   Hydrogen sulfide [extracellular] <-> Hydrogen sulfide [periplasm]
   Genes: ECNA114_0261 or ECNA114_1015 or ECNA114_1539 or ECNA114_2308

147. Hydrogen transport via diffusion (extracellular to periplasm)
   H2 [extracellular] <-> H2 [periplasm]
   Genes: ECNA114_0261 or ECNA114_1015 or ECNA114_1539 or ECNA114_2308

148. 3-hydroxycinnamic acid transport via diffusion (extracellular to periplasm)
   3-hydroxycinnamic acid [extracellular] <-> 3-hydroxycinnamic acid [periplasm]
   Genes: ECNA114_0261 or ECNA114_1015 or ECNA114_1539 or ECNA114_2308

149. Mercury (Hg+2) transport via diffusion (extracellular to periplasm)
   Hg2+ [extracellular] <-> Hg2+ [periplasm]
   Genes: ECNA114_0261 or ECNA114_1015 or ECNA114_1539 or ECNA114_2308

150. L-histidine transport via diffusion (extracellular to periplasm)
   L-Histidine [extracellular] <-> L-Histidine [periplasm]
   Genes: ECNA114_0261 or ECNA114_1015 or ECNA114_1539 or ECNA114_2308

151. L-homoserine transport via diffusion (extracellular to periplasm)
   L-Homoserine [extracellular] <-> L-Homoserine [periplasm]
   Genes: ECNA114_0261 or ECNA114_1015 or ECNA114_1539 or ECNA114_2308

152. 3-(3-hydroxyphenyl)propionate transport via diffusion (extracellular to periplasm)
   3-(3-hydroxy-phenyl)propionate [extracellular] <-> 3-(3-hydroxy-phenyl)propionate [periplasm]
   Genes: ECNA114_1015 or ECNA114_1539 or ECNA114_2308 or ECNA114_0261

153. Hexanoate transport via diffusion (extracellular to periplasm)
   Hexanoate (n-C6:0) [extracellular] <-> Hexanoate (n-C6:0) [periplasm]
   Genes: ECNA114_2308 or ECNA114_0261 or ECNA114_1015 or ECNA114_1539

154. Hypoxanthine transport via diffusion (extracellular to periplasm)
   Hypoxanthine [extracellular] <-> Hypoxanthine [periplasm]
   Genes: ECNA114_0261 or ECNA114_1015 or ECNA114_1539 or ECNA114_2308

155. Proton transport via diffusion (extracellular to periplasm)
   H+ [extracellular] <-> H+ [periplasm]
   Genes: ECNA114_1015 or ECNA114_1539 or ECNA114_2308 or ECNA114_0261

156. L-idonate transport via diffusion (extracellular to periplasm)
   L-Idonate [extracellular] <-> L-Idonate [periplasm]
   Genes: ECNA114_0261 or ECNA114_1015 or ECNA114_1539 or ECNA114_2308

157. L-isoleucine transport via diffusion (extracellular to periplasm)
   L-Isoleucine [extracellular] <-> L-Isoleucine [periplasm]
   Genes: ECNA114_0261 or ECNA114_1015 or ECNA114_1539 or ECNA114_2308

158. IMP transport via diffusion (extracellular to periplasm)
   IMP [extracellular] <-> IMP [periplasm]
   Genes: ECNA114_0261 or ECNA114_1015 or ECNA114_1539 or ECNA114_2308

159. Indole transport via diffusion (extracellular to periplasm)
   Indole [extracellular] <-> Indole [periplasm]
   Genes: ECNA114_0261 or ECNA114_1015 or ECNA114_1539 or ECNA114_2308

160. Inositol transport via diffusion (extracellular to periplasm)
   myo-Inositol [extracellular] <-> myo-Inositol [periplasm]
   Genes: ECNA114_0261 or ECNA114_1015 or ECNA114_1539 or ECNA114_2308

161. Isethionate transport via diffusion (extracellular to periplasm)
   Isethionic acid [extracellular] <-> Isethionic acid [periplasm]
   Genes: ECNA114_0261 or ECNA114_1015 or ECNA114_1539 or ECNA114_2308

162. Potassium transport via diffusion (extracellular to periplasm)
   potassium [extracellular] <-> potassium [periplasm]
   Genes: ECNA114_0261 or ECNA114_1015 or ECNA114_1539 or ECNA114_2308

163. L-LACtex
   L-Lactate [extracellular] <-> L-Lactate [periplasm]
   Genes: ECNA114_1015 or ECNA114_1539 or ECNA114_2308 or ECNA114_0261

164. L-alanyl-D-glutamate transport via diffusion (extracellular to periplasm)
   L-alanine-D-glutamate [extracellular] <-> L-alanine-D-glutamate [periplasm]
   Genes: ECNA114_2308 or ECNA114_1539 or ECNA114_0261 or ECNA114_1015

165. L-alanyl-L-glutamate transport via diffusion (extracellular to periplasm)
   L-alanine-L-glutamate [extracellular] <-> L-alanine-L-glutamate [periplasm]
   Genes: ECNA114_2308 or ECNA114_1539 or ECNA114_0261 or ECNA114_1015

166. Lactose transport via diffusion (extracellular to periplasm)
   Lactose [extracellular] <-> Lactose [periplasm]
   Genes: ECNA114_0261 or ECNA114_1015 or ECNA114_1539 or ECNA114_2308

167. L-leucine transport via diffusion (extracellular to periplasm)
   L-Leucine [extracellular] <-> L-Leucine [periplasm]
   Genes: ECNA114_0261 or ECNA114_1015 or ECNA114_1539 or ECNA114_2308

168. Lipoate transport via diffusion (extracellular to periplasm)
   Lipoate [extracellular] <-> Lipoate [periplasm]
   Genes: ECNA114_1539 or ECNA114_2308 or ECNA114_1015 or ECNA114_0261

169. L-lysine transport via diffusion (extracellular to periplasm)
   L-Lysine [extracellular] <-> L-Lysine [periplasm]
   Genes: ECNA114_0261 or ECNA114_1015 or ECNA114_1539 or ECNA114_2308

170. L-Lyxose transport via diffusion (extracellular to periplasm)
   L-Lyxose [extracellular] <-> L-Lyxose [periplasm]
   Genes: ECNA114_0261 or ECNA114_1015 or ECNA114_1539 or ECNA114_2308

171. D-Malate transport via diffusion (extracellular to periplasm)
   D-Malate [extracellular] <-> D-Malate [periplasm]
   Genes: ECNA114_2308 or ECNA114_1539 or ECNA114_0261 or ECNA114_1015

172. Malate transport via diffusion (extracellular to periplasm)
   L-Malate [extracellular] <-> L-Malate [periplasm]
   Genes: ECNA114_0261 or ECNA114_1015 or ECNA114_1539 or ECNA114_2308

173. Mannose 6-phosphate transport via diffusion (extracellular to periplasm)
   D-Mannose 6-phosphate [extracellular] <-> D-Mannose 6-phosphate [periplasm]
   Genes: ECNA114_0261 or ECNA114_1015 or ECNA114_1539 or ECNA114_2308

174. 2-O-alpha-mannosyl-D-glycerate transport via diffusion (extracellular to periplasm)
   2(alpha-D-Mannosyl)-D-glycerate [extracellular] <-> 2(alpha-D-Mannosyl)-D-glycerate [periplasm]
   Genes: ECNA114_0261 or ECNA114_1015 or ECNA114_1539 or ECNA114_2308

175. D-mannose transport via diffusion (extracellular to periplasm)
   D-Mannose [extracellular] <-> D-Mannose [periplasm]
   Genes: ECNA114_0261 or ECNA114_1015 or ECNA114_1539 or ECNA114_2308

176. Melibiose transport via diffusion (extracellular to periplasm)
   Melibiose [extracellular] <-> Melibiose [periplasm]
   Genes: ECNA114_0261 or ECNA114_1015 or ECNA114_1539 or ECNA114_2308

177. Methanol transport via diffusion (extracellular to periplasm)
   Methanol [extracellular] <-> Methanol [periplasm]
   Genes: ECNA114_1539 or ECNA114_1015 or ECNA114_2308 or ECNA114_0261

178. D-methionine transport via diffusion (extracellular to periplasm)
   D-Methionine [extracellular] <-> D-Methionine [periplasm]
   Genes: ECNA114_0261 or ECNA114_1015 or ECNA114_1539 or ECNA114_2308

179. L-methionine S-oxide diffusion (extracellular)
   L-Methionine Sulfoxide [extracellular] <-> L-Methionine Sulfoxide [periplasm]
   Genes: ECNA114_0261 or ECNA114_1015 or ECNA114_1539 or ECNA114_2308

180. L-methionine R-oxide diffusion (extracellular)
   L-methionine-R-sulfoxide [extracellular] <-> L-methionine-R-sulfoxide [periplasm]
   Genes: ECNA114_0261 or ECNA114_1015 or ECNA114_1539 or ECNA114_2308

181. L-methionine transport via diffusion (extracellular to periplasm)
   L-Methionine [extracellular] <-> L-Methionine [periplasm]
   Genes: ECNA114_0261 or ECNA114_1015 or ECNA114_1539 or ECNA114_2308

182. Magnesium (Mg+2) transport via diffusion (extracellular to periplasm)
   magnesium [extracellular] <-> magnesium [periplasm]
   Genes: ECNA114_0261 or ECNA114_1015 or ECNA114_1539 or ECNA114_2308

183. Minocycline transport via diffusion (extracellular to periplasm)
   minocycline [extracellular] <-> minocycline [periplasm]
   Genes: ECNA114_1539 or ECNA114_2308 or ECNA114_1015 or ECNA114_0261

184. S-methyl-L-methionine transport via diffusion (extracellular to periplasm)
   S-Methyl-L-methionine [extracellular] <-> S-Methyl-L-methionine [periplasm]
   Genes: ECNA114_0261 or ECNA114_1015 or ECNA114_1539 or ECNA114_2308

185. Mannitol transport via diffusion (extracellular to periplasm)
   D-Mannitol [extracellular] <-> D-Mannitol [periplasm]
   Genes: ECNA114_0261 or ECNA114_1015 or ECNA114_1539 or ECNA114_2308

186. Manganese (Mn+2) transport via diffusion (extracellular to periplasm)
   Mn2+ [extracellular] <-> Mn2+ [periplasm]
   Genes: ECNA114_0261 or ECNA114_1015 or ECNA114_1539 or ECNA114_2308

187. Molybdate transport via diffusion (extracellular to periplasm)
   Molybdate [extracellular] <-> Molybdate [periplasm]
   Genes: ECNA114_0261 or ECNA114_1015 or ECNA114_1539 or ECNA114_2308

188. Methanesulfonate transport via diffusion (extracellular to periplasm)
   methanesulfonate [extracellular] <-> methanesulfonate [periplasm]
   Genes: ECNA114_0261 or ECNA114_1015 or ECNA114_1539 or ECNA114_2308

189. Nitrious oxide transport via diffusion (extracellular to periplasm)
   Nitrous oxide [extracellular] <-> Nitrous oxide [periplasm]
   Genes: ECNA114_0261 or ECNA114_1015 or ECNA114_1539 or ECNA114_2308

190. Nicotinic acid transport via diffusion (extracellular to periplasm)
   Nicotinate [extracellular] <-> Nicotinate [periplasm]
   Genes: ECNA114_0261 or ECNA114_1015 or ECNA114_1539 or ECNA114_2308

191. Sodium transport via diffusion (extracellular to periplasm)
   Sodium [extracellular] <-> Sodium [periplasm]
   Genes: ECNA114_0261 or ECNA114_1015 or ECNA114_1539 or ECNA114_2308

192. Ammonia transport via diffusion (extracellular to periplasm)
   Ammonium [extracellular] <-> Ammonium [periplasm]
   Genes: ECNA114_0261 or ECNA114_1015 or ECNA114_1539 or ECNA114_2308

193. Nickel transport via diffusion (extracellular to periplasm)
   nickel [extracellular] <-> nickel [periplasm]
   Genes: ECNA114_0261 or ECNA114_1015 or ECNA114_1539 or ECNA114_2308

194. NMN transport via diffusion (extracellular to periplasm)
   NMN [extracellular] <-> NMN [periplasm]
   Genes: ECNA114_0261 or ECNA114_1015 or ECNA114_1539 or ECNA114_2308

195. Nitrite transport via diffusion (extracellular to periplasm)
   Nitrite [extracellular] <-> Nitrite [periplasm]
   Genes: ECNA114_0261 or ECNA114_1015 or ECNA114_1539 or ECNA114_2308

196. Nitrate transport via diffusion (extracellular to periplasm)
   Nitrate [extracellular] <-> Nitrate [periplasm]
   Genes: ECNA114_1539 or ECNA114_0261 or ECNA114_1015 or ECNA114_2308

197. Nitric oxide transport via diffusion (extracellular to periplasm)
   Nitric oxide [extracellular] <-> Nitric oxide [periplasm]
   Genes: ECNA114_0261 or ECNA114_1015 or ECNA114_1539 or ECNA114_2308

198. Superoxide anion transport via diffusion (extracellular to periplasm)
   Superoxide anion [extracellular] <-> Superoxide anion [periplasm]
   Genes: ECNA114_1539 or ECNA114_2308 or ECNA114_0261 or ECNA114_1015

199. Oxygen transport via diffusion (extracellular to periplasm)
   O2 [extracellular] <-> O2 [periplasm]
   Genes: ECNA114_0261 or ECNA114_1015 or ECNA114_1539 or ECNA114_2308

200. Octanoate transport via diffusion (extracellular to periplasm)
   octanoate (n-C8:0) [extracellular] <-> octanoate (n-C8:0) [periplasm]
   Genes: ECNA114_0261 or ECNA114_1015 or ECNA114_1539 or ECNA114_2308

201. Ornithine transport via diffusion (extracellular to periplasm)
   Ornithine [extracellular] <-> Ornithine [periplasm]
   Genes: ECNA114_0261 or ECNA114_1015 or ECNA114_1539 or ECNA114_2308

202. Orotate transport via diffusion (extracellular to periplasm)
   Orotate [extracellular] <-> Orotate [periplasm]
   Genes: ECNA114_2308 or ECNA114_1539 or ECNA114_1015 or ECNA114_0261

203. Phenethylacetaldehyde transport via diffusion (extracellular to periplasm)
   Phenylacetaldehyde [extracellular] <-> Phenylacetaldehyde [periplasm]
   Genes: ECNA114_0261 or ECNA114_1015 or ECNA114_1539 or ECNA114_2308

204. Phenethylamine transport via diffusion (extracellular to periplasm)
   Phenethylamine [extracellular] <-> Phenethylamine [periplasm]
   Genes: ECNA114_0261 or ECNA114_1015 or ECNA114_1539 or ECNA114_2308

205. L-phenylalanine transport via diffusion (extracellular to periplasm)
   L-Phenylalanine [extracellular] <-> L-Phenylalanine [periplasm]
   Genes: ECNA114_0261 or ECNA114_1015 or ECNA114_1539 or ECNA114_2308

206. Phosphate transport via diffusion (extracellular to periplasm)
   Phosphate [extracellular] <-> Phosphate [periplasm]
   Genes: ECNA114_0261 or ECNA114_1015 or ECNA114_1539 or ECNA114_2308

207. Pantothenate transport via diffusion (extracellular to periplasm)
   (R)-Pantothenate [extracellular] <-> (R)-Pantothenate [periplasm]
   Genes: ECNA114_0261 or ECNA114_1015 or ECNA114_1539 or ECNA114_2308

208. Propanal transport via diffusion (extracellular to periplasm)
   Propanal [extracellular] <-> Propanal [periplasm]
   Genes: ECNA114_0261 or ECNA114_1015 or ECNA114_1539 or ECNA114_2308

209. Propionate transport via diffusion
   Propionate (n-C3:0) [extracellular] <-> Propionate (n-C3:0) [periplasm]
   Genes: ECNA114_1539 or ECNA114_1015 or ECNA114_2308 or ECNA114_0261

210. 3-phenylpropionate transport via diffusion (extracellular to periplasm)
   Phenylpropanoate [extracellular] <-> Phenylpropanoate [periplasm]
   Genes: ECNA114_0261 or ECNA114_1015 or ECNA114_1539 or ECNA114_2308

211. Phosphonate transport via diffusion (extracellular to periplasm)
   Phosphonate [extracellular] <-> Phosphonate [periplasm]
   Genes: ECNA114_0261 or ECNA114_1015 or ECNA114_1539 or ECNA114_2308

212. L-Prolinylglycine transport via diffusion (extracellular to periplasm)
   L-Prolinylglycine [extracellular] <-> L-Prolinylglycine [periplasm]
   Genes: ECNA114_0261 or ECNA114_1015 or ECNA114_1539 or ECNA114_2308

213. L-proline transport via diffusion (extracellular to periplasm)
   L-Proline [extracellular] <-> L-Proline [periplasm]
   Genes: ECNA114_1539 or ECNA114_2308 or ECNA114_0261 or ECNA114_1015

214. Psicoselysine transporter via diffusion (extracellular)
   psicoselysine [extracellular] <-> psicoselysine [periplasm]
   Genes: ECNA114_2308 or ECNA114_1539 or ECNA114_0261 or ECNA114_1015

215. Phospho-L-serine transport via diffusion (extracellular to periplasm)
   O-Phospho-L-serine [extracellular] <-> O-Phospho-L-serine [periplasm]
   Genes: ECNA114_0261 or ECNA114_1015 or ECNA114_1539 or ECNA114_2308

216. Putrescine transport via diffusion (extracellular to periplasm)
   Putrescine [extracellular] <-> Putrescine [periplasm]
   Genes: ECNA114_0261 or ECNA114_1015 or ECNA114_1539 or ECNA114_2308

217. Pyridoxamine transport via diffusion (extracellular)
   Pyridoxamine [extracellular] <-> Pyridoxamine [periplasm]
   Genes: ECNA114_2308 or ECNA114_1015 or ECNA114_1539 or ECNA114_0261

218. Pyridoxine transport via diffusion (extracellular)
   Pyridoxine [extracellular] <-> Pyridoxine [periplasm]
   Genes: ECNA114_2308 or ECNA114_1015 or ECNA114_1539 or ECNA114_0261

219. Pyridoxal transport via diffusion (extracellular)
   Pyridoxal [extracellular] <-> Pyridoxal [periplasm]
   Genes: ECNA114_2308 or ECNA114_1015 or ECNA114_1539 or ECNA114_0261

220. Pyruvate transport via diffusion (extracellular to periplasm)
   Pyruvate [extracellular] <-> Pyruvate [periplasm]
   Genes: ECNA114_0261 or ECNA114_1015 or ECNA114_1539 or ECNA114_2308

221. Quinate transport via diffusion (extracellular to periplasm)
   Quinate [extracellular] <-> Quinate [periplasm]
   Genes: ECNA114_2308 or ECNA114_1539 or ECNA114_0261 or ECNA114_1015

222. Ribose 5-phosphate transport via diffusion (extracellular to periplasm)
   alpha-D-Ribose 5-phosphate [extracellular] <-> alpha-D-Ribose 5-phosphate [periplasm]
   Genes: ECNA114_0261 or ECNA114_1015 or ECNA114_1539 or ECNA114_2308

223. Ribose transport via diffusion (extracellular to periplasm)
   D-Ribose [extracellular] <-> D-Ribose [periplasm]
   Genes: ECNA114_0261 or ECNA114_1015 or ECNA114_1539 or ECNA114_2308

224. L-rhamnose transport via diffusion (extracellular to periplasm)
   L-Rhamnose [extracellular] <-> L-Rhamnose [periplasm]
   Genes: ECNA114_2308 or ECNA114_0261 or ECNA114_1015 or ECNA114_1539

225. D-sorbitol transport via diffusion (extracellular to periplasm)
   D-Sorbitol [extracellular] <-> D-Sorbitol [periplasm]
   Genes: ECNA114_0261 or ECNA114_1015 or ECNA114_1539 or ECNA114_2308

226. Selenate transport via diffusion (extracellular to periplasm)
   Selenate [extracellular] <-> Selenate [periplasm]
   Genes: ECNA114_1539 or ECNA114_1015 or ECNA114_2308 or ECNA114_0261

227. L-serine transport via diffusion (extracellular to periplasm)
   L-Serine [extracellular] <-> L-Serine [periplasm]
   Genes: ECNA114_0261 or ECNA114_1015 or ECNA114_1539 or ECNA114_2308

228. Shikimate transport via diffusion (extracellular to periplasm)
   Shikimate [extracellular] <-> Shikimate [periplasm]
   Genes: ECNA114_0261 or ECNA114_1015 or ECNA114_1539 or ECNA114_2308

229. Selenite transport via diffusion (extracellular to periplasm)
   selenite [extracellular] <-> selenite [periplasm]
   Genes: ECNA114_1539 or ECNA114_1015 or ECNA114_2308 or ECNA114_0261

230. SO2 transport via diffusion (extracellular to periplasm)
   sulfur dioxide [extracellular] <-> sulfur dioxide [periplasm]
   Genes: ECNA114_0261 or ECNA114_1015 or ECNA114_1539 or ECNA114_2308

231. Sulfite transport via diffusion (extracellular to periplasm)
   Sulfite [extracellular] <-> Sulfite [periplasm]
   Genes: ECNA114_0261 or ECNA114_1015 or ECNA114_1539 or ECNA114_2308

232. Sulfate transport via diffusion (extracellular to periplasm)
   Sulfate [extracellular] <-> Sulfate [periplasm]
   Genes: ECNA114_0261 or ECNA114_1015 or ECNA114_1539 or ECNA114_2308

233. Spermidine transport via diffusion (extracellular to periplasm)
   Spermidine [extracellular] <-> Spermidine [periplasm]
   Genes: ECNA114_0261 or ECNA114_1015 or ECNA114_1539 or ECNA114_2308

234. Succinate transport via diffusion (extracellular to periplasm)
   Succinate [extracellular] <-> Succinate [periplasm]
   Genes: ECNA114_0261 or ECNA114_1015 or ECNA114_1539 or ECNA114_2308

235. Sucrose transport transport via diffusion (extracellular to periplasm)
   Sucrose [extracellular] <-> Sucrose [periplasm]
   Genes: ECNA114_0261 or ECNA114_1015 or ECNA114_1539 or ECNA114_2308

236. Sulfoaceate transport via diffusion (extracellular to periplasm)
   sulfoacetate [extracellular] <-> sulfoacetate [periplasm]
   Genes: ECNA114_1539 or ECNA114_2308 or ECNA114_0261 or ECNA114_1015

237. D-tartrate transport via diffusion (extracellular to periplasm)
   D-tartrate [extracellular] <-> D-tartrate [periplasm]
   Genes: ECNA114_1539 or ECNA114_2308 or ECNA114_0261 or ECNA114_1015

238. Tartrate transport via diffusion (extracellular to periplasm)
   L-tartrate [extracellular] <-> L-tartrate [periplasm]
   Genes: ECNA114_0261 or ECNA114_1015 or ECNA114_1539 or ECNA114_2308

239. Taurine transport via diffusion (extracellular to periplasm)
   Taurine [extracellular] <-> Taurine [periplasm]
   Genes: ECNA114_0261 or ECNA114_1015 or ECNA114_1539 or ECNA114_2308

240. Thiocyanate transport via diffusion (extracellular to periplasm)
   Thiocyanate [extracellular] <-> Thiocyanate [periplasm]
   Genes: ECNA114_0261 or ECNA114_1015 or ECNA114_1539 or ECNA114_2308

241. Thymidine transport via diffusion (extracellular to periplasm)
   Thymidine [extracellular] <-> Thymidine [periplasm]
   Genes: ECNA114_0261 or ECNA114_1015 or ECNA114_1539 or ECNA114_2308

242. Thiamine transport via diffusion (extracellular to periplasm)
   Thiamin [extracellular] <-> Thiamin [periplasm]
   Genes: ECNA114_0261 or ECNA114_1015 or ECNA114_1539 or ECNA114_2308

243. Phospho-L-threonine transport via diffusion (extracellular to periplasm)
   L-Threonine O-3-phosphate [extracellular] <-> L-Threonine O-3-phosphate [periplasm]
   Genes: ECNA114_0261 or ECNA114_1015 or ECNA114_1539 or ECNA114_2308

244. L-threonine transport via diffusion (extracellular to periplasm)
   L-Threonine [extracellular] <-> L-Threonine [periplasm]
   Genes: ECNA114_0261 or ECNA114_1015 or ECNA114_1539 or ECNA114_2308

245. Thymine transport via diffusion (extracellular to periplasm)
   Thymine [extracellular] <-> Thymine [periplasm]
   Genes: ECNA114_1015 or ECNA114_1539 or ECNA114_2308 or ECNA114_0261

246. Trimethylamine N-oxide transport via diffusion (extracellular to periplasm)
   Trimethylamine N-oxide [extracellular] <-> Trimethylamine N-oxide [periplasm]
   Genes: ECNA114_0261 or ECNA114_1015 or ECNA114_1539 or ECNA114_2308

247. Trimethylamine transport via diffusion (extracellular to periplasm)
   trimethylamine [extracellular] <-> trimethylamine [periplasm]
   Genes: ECNA114_0261 or ECNA114_1015 or ECNA114_1539 or ECNA114_2308

248. Trehalose transport via diffusion (extracellular to periplasm)
   Trehalose [extracellular] <-> Trehalose [periplasm]
   Genes: ECNA114_0261 or ECNA114_1015 or ECNA114_1539 or ECNA114_2308

249. L-tryptophan transport via diffusion (extracellular to periplasm)
   L-Tryptophan [extracellular] <-> L-Tryptophan [periplasm]
   Genes: ECNA114_0261 or ECNA114_1015 or ECNA114_1539 or ECNA114_2308

250. Thiosulfate transport via diffusion (extracellular to periplasm)
   Thiosulfate [extracellular] <-> Thiosulfate [periplasm]
   Genes: ECNA114_0261 or ECNA114_1015 or ECNA114_1539 or ECNA114_2308

251. Tetracycline transport via diffusion (extracellular to periplasm)
   tetracycline [extracellular] <-> tetracycline [periplasm]
   Genes: ECNA114_1539 or ECNA114_2308 or ECNA114_1015 or ECNA114_0261

252. Tungstate transport via diffusion (extracellular to periplasm)
   tungstate [extracellular] <-> tungstate [periplasm]
   Genes: ECNA114_2308 or ECNA114_1539 or ECNA114_0261 or ECNA114_1015

253. Tyramine transport via diffusion (extracellular to periplasm)
   Tyramine [extracellular] <-> Tyramine [periplasm]
   Genes: ECNA114_0261 or ECNA114_1015 or ECNA114_1539 or ECNA114_2308

254. Phopho-L-tyrosine transport via diffusion (extracellular to periplasm)
   Phosphotyrosine [extracellular] <-> Phosphotyrosine [periplasm]
   Genes: ECNA114_2308 or ECNA114_0261 or ECNA114_1015 or ECNA114_1539

255. L-tyrosine transport via diffusion (extracellular to periplasm)
   L-Tyrosine [extracellular] <-> L-Tyrosine [periplasm]
   Genes: ECNA114_0261 or ECNA114_1015 or ECNA114_1539 or ECNA114_2308

256. UDP-N-acetyl-D-glucosamine transport via diffusion (extracellular to periplasm)
   UDP-N-acetyl-D-glucosamine [extracellular] <-> UDP-N-acetyl-D-glucosamine [periplasm]
   Genes: ECNA114_0261 or ECNA114_1015 or ECNA114_1539 or ECNA114_2308

257. UDP-N-acetyl-D-galactosamine transport via diffusion (extracellular to periplasm)
   UDP-N-acetyl-D-galactosamine [extracellular] <-> UDP-N-acetyl-D-galactosamine [periplasm]
   Genes: ECNA114_0261 or ECNA114_1015 or ECNA114_1539 or ECNA114_2308

258. UDPgalactose transport via diffusion (extracellular to periplasm)
   UDPgalactose [extracellular] <-> UDPgalactose [periplasm]
   Genes: ECNA114_0261 or ECNA114_1015 or ECNA114_1539 or ECNA114_2308

259. UDP-D-glucuronate transport via diffusion (extracellular to periplasm)
   UDP-D-glucuronate [extracellular] <-> UDP-D-glucuronate [periplasm]
   Genes: ECNA114_0261 or ECNA114_1015 or ECNA114_1539 or ECNA114_2308

260. UDPglucose transport via diffusion (extracellular to periplasm)
   UDPglucose [extracellular] <-> UDPglucose [periplasm]
   Genes: ECNA114_0261 or ECNA114_1015 or ECNA114_1539 or ECNA114_2308

261. UMP transport via diffusion (extracellular to periplasm)
   UMP [extracellular] <-> UMP [periplasm]
   Genes: ECNA114_1015 or ECNA114_1539 or ECNA114_2308 or ECNA114_0261

262. Uracil transport via diffusion (extracellular to periplasm)
   Uracil [extracellular] <-> Uracil [periplasm]
   Genes: ECNA114_0261 or ECNA114_1015 or ECNA114_1539 or ECNA114_2308

263. Urea transport via diffusion (extracellular to periplasm)
   Urea [extracellular] <-> Urea [periplasm]
   Genes: ECNA114_0261 or ECNA114_1015 or ECNA114_1539 or ECNA114_2308

264. L-valine transport via diffusion (extracellular to periplasm)
   L-Valine [extracellular] <-> L-Valine [periplasm]
   Genes: ECNA114_0261 or ECNA114_1015 or ECNA114_1539 or ECNA114_2308

265. Xanthine transport via diffusion (extracellular to periplasm)
   Xanthine [extracellular] <-> Xanthine [periplasm]
   Genes: ECNA114_0261 or ECNA114_1015 or ECNA114_1539 or ECNA114_2308

266. XMP transport via diffusion (extracellular to periplasm)
   Xanthosine 5'-phosphate [extracellular] <-> Xanthosine 5'-phosphate [periplasm]
   Genes: ECNA114_0261 or ECNA114_1015 or ECNA114_1539 or ECNA114_2308

267. Xanthosine transport via diffusion (extracellular to periplasm)
   Xanthosine [extracellular] <-> Xanthosine [periplasm]
   Genes: ECNA114_0261 or ECNA114_1015 or ECNA114_1539 or ECNA114_2308

268. L-xylulose transport via diffusion (extracellular to periplasm)
   L-Xylulose [extracellular] <-> L-Xylulose [periplasm]
   Genes: ECNA114_0261 or ECNA114_1015 or ECNA114_1539 or ECNA114_2308

269. D-xylose transport via diffusion (extracellular to periplasm)
   D-Xylose [extracellular] <-> D-Xylose [periplasm]
   Genes: ECNA114_0261 or ECNA114_1015 or ECNA114_1539 or ECNA114_2308

270. Zinc (Zn+2) transport via diffusion (extracellular to periplasm)
   Zinc [extracellular] <-> Zinc [periplasm]
   Genes: ECNA114_0261 or ECNA114_1015 or ECNA114_1539 or ECNA114_2308

271. D-arabinose transport via diffusion (extracellular to periplasm)
   D-Arabinose [extracellular] <-> D-Arabinose [periplasm]
   Genes: ECNA114_0261 or ECNA114_1015 or ECNA114_1539 or ECNA114_2308